Organism: Odoribacter splanchnicus
Category: Metabolite Pathway / Metabolic
Propagated by homology from SMP0653518

Description:
The metabolism of 1-Acyl-sn-glycero-3-phosphoethanolamine compounds represents a tightly coordinated sequence of biosynthetic and degradative processes that connect lipid metabolism with central carbon pathways such as glycolysis. The pathway typically begins with the formation of glycerol 3-phosphate, generated through the NADPH-dependent reduction of dihydroxyacetone phosphate (DHAP) by glycerol-3-phosphate dehydrogenase, linking the lipid pathway to glycolytic intermediates. This glycerol 3-phosphate then serves as a foundational scaffold for phospholipid biosynthesis. In the first acylation step, glycerol-3-phosphate acyltransferase transfers an acyl group from a corresponding acyl-CoA (such as lauroyl-, myristoyl-, or palmitoyl-CoA) to the sn-1 position, producing a lysophosphatidic acid (LysoPA) species. A second acyl chain, typically unsaturated, is added at the sn-2 position by 1-acylglycerol-3-phosphate O-acyltransferase, forming a fully acylated phosphatidic acid (PA). This PA is then activated by CDP-diglyceride synthetase using cytidine triphosphate (CTP) to yield CDP-diacylglycerol (CDP-DG), a key intermediate in the biosynthesis of phospholipids. Through the action of phosphatidylserine synthase, L-serine is incorporated to form phosphatidylserine (PS), which is subsequently decarboxylated by phosphatidylserine decarboxylase to produce phosphatidylethanolamine (PE). This PE can then undergo N-acylation of its ethanolamine headgroup, catalyzed by phospholipase A1, which transfers an additional acyl group (often saturated) from an acyl-CoA to form 1-Acyl-sn-glycero-3-phosphoethanolamine (N-acyl-PE). At this point, the N-acyl-PE molecule may function as a membrane-associated signaling or structural lipid. However, it can also be routed back into central metabolism. Glycerophosphoryl diester phosphodiesterase hydrolyzes the compound to yield 1-acyl-sn-glycerol 3-phosphate, ethanolamine, and a proton. The liberated ethanolamine is further catabolized by ethanolamine ammonia-lyase, which converts it into acetaldehyde and ammonia. Acetaldehyde is then oxidized by acetaldehyde dehydrogenase in the presence of NAD⁺ and Coenzyme A to form acetyl-CoA, a core metabolic intermediate that feeds directly into the TCA cycle or glycolysis via the acetyl-CoA.

Pathway: 2-Acyl-sn-glycero-3-phosphoethanolamine (N-C16:0) metabolism (SMP0685741)